# Cardiolipin Biosynthesis CL(13:0/13:0/18:0/22:0) (SMP0303159)

Organism: Mus musculus
Category: Metabolite Pathway / Metabolic

## Reactions among these elements
1. Dihydroxyacetone phosphate + NADH => Glycerol 3-phosphate + NAD; catalysed by Glycerol-3-phosphate dehydrogenase [NAD(+)], cytoplasmic (Gpd1)

## Proteins
Glycerol-3-phosphate dehydrogenase [NAD(+)], cytoplasmic (Gpd1, P13707); Glycerol-3-phosphate dehydrogenase [NAD(+)], cytoplasmic (Gpd1, Q5DTS5); 1-Acyl-sn-glycerol-3-phosphate acyltransferase epsilon (Agpat5, Q9D1E8); 1-acyl-sn-glycerol-3-phosphate acyltransferase epsilon (Agpat5, Q8CGN6); Phosphatidate cytidylyltransferase 2 (Cds2, Q99L43); Phosphatidate cytidylyltransferase 2 (Cds2, Q6NSU1); CDP-diacylglycerol--glycerol-3-phosphate 3-phosphatidyltransferase, mitochondrial (Pgs1, Q8BHF7); CDP-diacylglycerol--glycerol-3-phosphate 3-phosphatidyltransferase, mitochondrial (Pgs1, Q8R4R7); Phosphatidylglycerophosphatase and protein-tyrosine phosphatase 1 (Ptpmt1, Q66GT5); Phosphatidylglycerophosphatase and protein-tyrosine phosphatase 1 (Ptpmt1, Q9D622); Glycerol-3-phosphate acyltransferase; Cardiolipin synthase

## Genes in the diagram
Gpam, Crls1

## Metabolites
CDP-DG(18:0/22:0); Coenzyme A; Cytidine monophosphate; Cytidine triphosphate; Dihydroxyacetone phosphate; Glycerol 3-phosphate; Hydrogen Ion; NAD; NADH; PG(16:0/16:0); Phosphate; Pyrophosphate; Tridecanoyl-CoA; Water

## Summary
Cardiolipin (CL) is an important component of the inner mitochondrial membrane where it constitutes about 20% of the total lipid composition. It is essential for the optimal function of numerous enzymes that are involved in mitochondrial energy metabolism (Wikipedia). Cardiolipin biosynthesis occurs mainly in the mitochondria, but there also exists an alternative synthesis route for CDP-diacylglycerol that takes place in the endoplasmic reticulum. This second route may supplement this pathway. All membrane-localized enzymes are coloured dark green in the image. First, dihydroxyacetone phosphate (or glycerone phosphate) from glycolysis is used by the cytosolic enzyme glycerol-3-phosphate dehydrogenase [NAD(+)] to synthesize sn-glycerol 3-phosphate. Second, the mitochondrial outer membrane enzyme glycerol-3-phosphate acyltransferase esterifies an acyl-group to the sn-1 position of sn-glycerol 3-phosphate to form 1-acyl-sn-glycerol 3-phosphate (lysophosphatidic acid or LPA). Third, the enzyme 1-acyl-sn-glycerol-3-phosphate acyltransferase converts LPA into phosphatidic acid (PA or 1,2-diacyl-sn-glycerol 3-phosphate) by esterifying an acyl-group to the sn-2 position of the glycerol backbone. PA is then transferred to the inner mitochondrial membrane to continue cardiolipin synthesis. Fourth, magnesium-dependent phosphatidate cytidylyltransferase catalyzes the conversion of PA into CDP-diacylglycerol. Fifth, CDP-diacylglycerol--glycerol-3-phosphate 3-phosphatidyltransferase synthesizes phosphatidylglycerophosphate (PGP). Sixth, phosphatidylglycerophosphatase and protein-tyrosine phosphatase dephosphorylates PGP to form phosphatidylglycerol (PG). Last, cardiolipin synthase catalyzes the synthesis of cardiolipin by transferring a phosphatidyl group from a second CDP-diacylglycerol to PG. It requires a divalent metal cation cofactor.

## References
PMID 3027100, PMID 3755721, PMID 3015943, PMID 1721057, PMID 16682971, PMID 16141072